KBase model GCF_000024285.1: Transport
Organism: Alicyclobacillus acidocaldarius subsp. acidocaldarius DSM 446
53 reactions and 57 genes.
The model file names no subsystems; reactions are grouped by the subsystem or pathway that their identifiers have in BiGG, VMH, KEGG or MetaCyc, so a group may be only a fragment of its pathway.

1. Lead (Pb+2) ABC transporter (rxn10344_c0)
   H2O [cytosol] + ATP [cytosol] + Pb [cytosol] → ADP [cytosol] + Phosphate [cytosol] + H+ [cytosol] + Pb [extracellular space]
   Genes: AACI_RS05545 and AACI_RS01545

2. oligopeptide-transporting ATPase (rxn05542_c0), EC 3.6.3.23, 3.A.1.5.-
   H2O [cytosol] + ATP [cytosol] + L-alanylglycine [extracellular space] → ADP [cytosol] + Phosphate [cytosol] + H+ [cytosol] + L-alanylglycine [cytosol]
   Genes: (AACI_RS12200 and AACI_RS11190) or AACI_RS12210 or (AACI_RS12205 and AACI_RS11195 and AACI_RS09365) or (AACI_RS14320 and AACI_RS12310 and AACI_RS11170 and AACI_RS11185 and AACI_RS12220 and AACI_RS12305)

3. Dipeptide transport via ABC system (ala-thr) (rxn05545_c0), EC 3.A.1.5.-
   H2O [cytosol] + ATP [cytosol] + ala-L-Thr-L [extracellular space] → ADP [cytosol] + Phosphate [cytosol] + H+ [cytosol] + ala-L-Thr-L [cytosol]
   Genes: (AACI_RS12200 and AACI_RS11190) or AACI_RS12210 or (AACI_RS12205 and AACI_RS11195 and AACI_RS09365) or (AACI_RS14320 and AACI_RS12310 and AACI_RS11170 and AACI_RS11185 and AACI_RS12220 and AACI_RS12305)

4. phosphate ABC transporter permease protein (rxn11268_c0)
   PPi [cytosol] + H+ [cytosol] → PPi [extracellular space] + H+ [extracellular space]
   Genes: AACI_RS13020 and AACI_RS00290

5. Dipeptide transport via ABC system (ala-glu) (rxn05541_c0), EC 3.A.1.5.-
   H2O [cytosol] + ATP [cytosol] + ala-L-glu-L [extracellular space] → ADP [cytosol] + Phosphate [cytosol] + H+ [cytosol] + ala-L-glu-L [cytosol]
   Genes: (AACI_RS12200 and AACI_RS11190) or AACI_RS12210 or (AACI_RS09365 and AACI_RS11195 and AACI_RS12205) or (AACI_RS14320 and AACI_RS11170 and AACI_RS12310 and AACI_RS11185 and AACI_RS12220 and AACI_RS12305)

6. salicin transport via PEP:Pyr PTS (rxn05647_c0)
   Phosphoenolpyruvate [cytosol] + Salicin [extracellular space] ⇌ Pyruvate [cytosol] + Salicin-6P [cytosol]
   Genes: AACI_RS01155

7. ATP phosphohydrolase (disaccharide-importing) (rxn05598_c0), EC 3.6.3.18
   H2O [cytosol] + ATP [cytosol] + LACT [extracellular space] → ADP [cytosol] + Phosphate [cytosol] + H+ [cytosol] + LACT [cytosol]
   Genes: AACI_RS12150

8. menauinol oxidase (7:2 protons) (rxn10046_c0)
   0.5 O2 [cytosol] + 4 H+ [cytosol] + mql7 [cytosol] → H2O [cytosol] + 4 H+ [extracellular space] + Menaquinone 7 [cytosol]
   Genes: AACI_RS03335 and AACI_RS02645 and AACI_RS02635 and AACI_RS03350 and AACI_RS03340 and AACI_RS03345

9. oligopeptide-transporting ATPase (rxn05539_c0), EC 3.6.3.23, 3.A.1.5.-
   H2O [cytosol] + ATP [cytosol] + Cys-Gly [extracellular space] → ADP [cytosol] + Phosphate [cytosol] + H+ [cytosol] + Cys-Gly [cytosol]
   Genes: (AACI_RS12200 and AACI_RS11190) or AACI_RS12210 or (AACI_RS12205 and AACI_RS11195 and AACI_RS09365) or (AACI_RS14320 and AACI_RS12310 and AACI_RS11170 and AACI_RS11185 and AACI_RS12220 and AACI_RS12305)

10. Ammonia transport via diffusion (rxn05466_c0)
   NH3 [extracellular space] ⇌ NH3 [cytosol]
   Genes: AACI_RS14340 and AACI_RS12190

11. hexanesulfonate transport via ABC system (rxn05585_c0)
   H2O [cytosol] + ATP [cytosol] + hexanesulfonate [extracellular space] → ADP [cytosol] + Phosphate [cytosol] + H+ [cytosol] + hexanesulfonate [cytosol]
   Genes: AACI_RS14105 and AACI_RS14110 and AACI_RS14120

12. oligopeptide-transporting ATPase (rxn05535_c0), EC 3.6.3.23, 3.A.1.5.-
   H2O [cytosol] + ATP [cytosol] + Gly-Met [extracellular space] → ADP [cytosol] + Phosphate [cytosol] + H+ [cytosol] + Gly-Met [cytosol]
   Genes: (AACI_RS12200 and AACI_RS11190) or AACI_RS12210 or (AACI_RS09365 and AACI_RS11195 and AACI_RS12205) or (AACI_RS14320 and AACI_RS11170 and AACI_RS12310 and AACI_RS11185 and AACI_RS12220 and AACI_RS12305)

13. Proline-specific permease (rxn05564_c0)
   H+ [extracellular space] + GABA [extracellular space] ⇌ H+ [cytosol] + GABA [cytosol]
   Genes: AACI_RS12460

14. cytochrome oxidase bo3 (ubiquinol-8: 2.5 protons) (rxn10113_c0)
   0.5 O2 [cytosol] + 2.5 H+ [cytosol] + Ubiquinol-8 [cytosol] → H2O [cytosol] + 2.5 H+ [extracellular space] + Ubiquinone-8 [cytosol]
   Genes: AACI_RS02640 or (AACI_RS09565 and AACI_RS09570) or AACI_RS09185 or (AACI_RS09560 and AACI_RS09555)

15. oligopeptide-transporting ATPase (rxn05533_c0), EC 3.6.3.23, 3.A.1.5.-
   H2O [cytosol] + ATP [cytosol] + ala-L-asp-L [extracellular space] → ADP [cytosol] + Phosphate [cytosol] + H+ [cytosol] + ala-L-asp-L [cytosol]
   Genes: (AACI_RS12200 and AACI_RS11190) or AACI_RS12210 or (AACI_RS12205 and AACI_RS11195 and AACI_RS09365) or (AACI_RS14320 and AACI_RS12310 and AACI_RS11170 and AACI_RS11185 and AACI_RS12220 and AACI_RS12305)

16. Gly-Phe ABC transporters (rxn12850_c0), EC 3.A.1.5.-
   H2O [cytosol] + ATP [cytosol] + Gly-Phe [extracellular space] → ADP [cytosol] + Phosphate [cytosol] + H+ [cytosol] + Gly-Phe [cytosol]
   Genes: (AACI_RS12200 and AACI_RS11190) or AACI_RS12210 or (AACI_RS09365 and AACI_RS11195 and AACI_RS12205) or (AACI_RS14320 and AACI_RS12310 and AACI_RS11170 and AACI_RS11185 and AACI_RS12220 and AACI_RS12305)

17. ARGt2 (rxn05303_c0)
   L-Arginine [extracellular space] + H+ [extracellular space] ⇌ L-Arginine [cytosol] + H+ [cytosol]
   Genes: AACI_RS01745

18. Gly-Cys ABC transporters (rxn12848_c0), EC 3.A.1.5.-
   H2O [cytosol] + ATP [cytosol] + Gly-Cys [extracellular space] → ADP [cytosol] + Phosphate [cytosol] + H+ [cytosol] + Gly-Cys [cytosol]
   Genes: (AACI_RS12200 and AACI_RS11190) or AACI_RS12210 or (AACI_RS09365 and AACI_RS11195 and AACI_RS12205) or (AACI_RS14320 and AACI_RS11170 and AACI_RS12310 and AACI_RS11185 and AACI_RS12220 and AACI_RS12305)

19. oligopeptide-transporting ATPase (rxn05547_c0), EC 3.6.3.23, 3.A.1.5.-
   H2O [cytosol] + ATP [cytosol] + Gly-Gln [extracellular space] → ADP [cytosol] + Phosphate [cytosol] + H+ [cytosol] + Gly-Gln [cytosol]
   Genes: (AACI_RS12200 and AACI_RS11190) or AACI_RS12210 or (AACI_RS09365 and AACI_RS11195 and AACI_RS12205) or (AACI_RS14320 and AACI_RS12310 and AACI_RS11170 and AACI_RS11185 and AACI_RS12220 and AACI_RS12305)

20. ATP phosphohydrolase (vitamin B12-importing) (rxn05515_c0), EC 3.6.3.33
   H2O [cytosol] + ATP [cytosol] + Vitamin B12r [extracellular space] → ADP [cytosol] + Phosphate [cytosol] + H+ [cytosol] + Vitamin B12r [cytosol]
   Genes: AACI_RS09600

21. D-galactonate transport via proton symport, reversible (rxn10160_c0)
   H+ [extracellular space] + D-Galactonate [extracellular space] ⇌ H+ [cytosol] + D-Galactonate [cytosol]
   Genes: AACI_RS13940 and AACI_RS12420

22. Mg2+-importing ATPase (rxn10571_c0), EC 3.6.3.2, 7.2.2.m
   H2O [cytosol] + ATP [cytosol] + Mg [extracellular space] → ADP [cytosol] + Phosphate [cytosol] + H+ [cytosol] + Mg [cytosol]

23. monosaccharide-transporting ATPase (rxn05549_c0), EC 3.6.3.17
   H2O [cytosol] + ATP [cytosol] + Thyminose [extracellular space] → ADP [cytosol] + Phosphate [cytosol] + H+ [cytosol] + Thyminose [cytosol]
   Genes: AACI_RS03565 and AACI_RS11280 and AACI_RS11265 and AACI_RS11270 and AACI_RS14395 and AACI_RS11275 and AACI_RS03570

24. Arsenate transporter (rxn05506_c0)
   Arsenate [cytosol] → Arsenate [extracellular space]
   Genes: AACI_RS02740 and AACI_RS10880

25. Inorganic phosphate transporter (rxn05312_c0), EC 2.A.20.-.-
   Phosphate [cytosol] + H+ [cytosol] → Phosphate [extracellular space] + H+ [extracellular space]
   Genes: AACI_RS13020 and AACI_RS00290

26. ZN2t4 (rxn05315_c0)
   Zn2+ [cytosol] + H+ [extracellular space] + K+ [extracellular space] ⇌ Zn2+ [extracellular space] + H+ [cytosol] + K+ [cytosol]
   Genes: AACI_RS05590 and AACI_RS09305

27. Gly-Try ABC transporters (rxn12851_c0), EC 3.A.1.5.-
   H2O [cytosol] + ATP [cytosol] + Gly-Tyr [extracellular space] → ADP [cytosol] + Phosphate [cytosol] + H+ [cytosol] + Gly-Tyr [cytosol]
   Genes: (AACI_RS12200 and AACI_RS11190) or AACI_RS12210 or (AACI_RS12205 and AACI_RS11195 and AACI_RS09365) or (AACI_RS14320 and AACI_RS11170 and AACI_RS12310 and AACI_RS11185 and AACI_RS12220 and AACI_RS12305)

28. Proton sodium antiport (rxn05209_c0)
   H+ [cytosol] + Na+ [extracellular space] ⇌ H+ [extracellular space] + Na+ [cytosol]
   Genes: AACI_RS03295 or AACI_RS03295

29. chlorideion transport out via diffusion (rxn10473_c0)
   Cl- [cytosol] ⇌ Cl- [extracellular space]
   Genes: AACI_RS05490

30. oligopeptide-transporting ATPase (rxn05544_c0), EC 3.6.3.23, 3.A.1.5.-
   H2O [cytosol] + ATP [cytosol] + Ala-Leu [extracellular space] → ADP [cytosol] + Phosphate [cytosol] + H+ [cytosol] + Ala-Leu [cytosol]
   Genes: (AACI_RS12200 and AACI_RS11190) or AACI_RS12210 or (AACI_RS12205 and AACI_RS11195 and AACI_RS09365) or (AACI_RS14320 and AACI_RS11170 and AACI_RS12310 and AACI_RS11185 and AACI_RS12220 and AACI_RS12305)

31. cadminum transport out via antiport (rxn05517_c0)
   H+ [extracellular space] + K+ [extracellular space] + Cd2+ [cytosol] ⇌ H+ [cytosol] + K+ [cytosol] + Cd2+ [extracellular space]
   Genes: AACI_RS05590 and AACI_RS09305

32. cysteate transport via ABC system (rxn05599_c0)
   H2O [cytosol] + ATP [cytosol] + L-Cysteate [extracellular space] → ADP [cytosol] + Phosphate [cytosol] + H+ [cytosol] + L-Cysteate [cytosol]
   Genes: AACI_RS14105 and AACI_RS14110 and AACI_RS14120

33. oligopeptide-transporting ATPase (rxn05537_c0), EC 3.6.3.23
   H2O [cytosol] + ATP [cytosol] + gly-asp-L [extracellular space] → ADP [cytosol] + Phosphate [cytosol] + H+ [cytosol] + gly-asp-L [cytosol]
   Genes: (AACI_RS12200 and AACI_RS11190) or AACI_RS12210 or (AACI_RS09365 and AACI_RS11195 and AACI_RS12205) or (AACI_RS14320 and AACI_RS12310 and AACI_RS11170 and AACI_RS11185 and AACI_RS12220 and AACI_RS12305)

34. MOPS transport via ABC system (rxn05620_c0)
   H2O [cytosol] + ATP [cytosol] + MOPS [extracellular space] → ADP [cytosol] + Phosphate [cytosol] + H+ [cytosol] + MOPS [cytosol]
   Genes: AACI_RS14105 and AACI_RS14110 and AACI_RS14120

35. Dipeptide transport via ABC system (gly-pro-L) (rxn05538_c0), EC 3.A.1.5.-
   H2O [cytosol] + ATP [cytosol] + gly-pro-L [extracellular space] → ADP [cytosol] + Phosphate [cytosol] + H+ [cytosol] + gly-pro-L [cytosol]
   Genes: (AACI_RS12200 and AACI_RS11190) or AACI_RS12210 or (AACI_RS12205 and AACI_RS11195 and AACI_RS09365) or (AACI_RS14320 and AACI_RS11170 and AACI_RS12310 and AACI_RS11185 and AACI_RS12220 and AACI_RS12305)

36. sulfate transport in via proton symport (rxn05651_c0), EC 2.A.53.-.-
   Sulfate [extracellular space] + H+ [extracellular space] ⇌ Sulfate [cytosol] + H+ [cytosol]
   Genes: AACI_RS09670

37. cytochrome-c oxidase (H+/e- = 2) (rxn10043_c0), EC 1.9.3.1
   0.5 O2 [cytosol] + 6 H+ [cytosol] + 2 Cytochrome c2+ [cytosol] ⇌ H2O [cytosol] + 4 H+ [extracellular space] + 2 Cytochrome c3+ [cytosol]
   Genes: AACI_RS02630

38. D-ribose transport out via ABC system (rxn05644_c0), EC 3.A.1.2.-
   H2O [cytosol] + ATP [cytosol] + D-Ribose [cytosol] → ADP [cytosol] + Phosphate [cytosol] + H+ [cytosol] + D-Ribose [extracellular space]
   Genes: AACI_RS03565 and AACI_RS11280 and AACI_RS11265 and AACI_RS11270 and AACI_RS14395 and AACI_RS11275 and AACI_RS03570

39. Gly-Leu ABC transporters (rxn12849_c0), EC 3.A.1.5.-
   H2O [cytosol] + ATP [cytosol] + Gly-Leu [extracellular space] → ADP [cytosol] + Phosphate [cytosol] + H+ [cytosol] + Gly-Leu [cytosol]
   Genes: (AACI_RS12200 and AACI_RS11190) or AACI_RS12210 or (AACI_RS09365 and AACI_RS11195 and AACI_RS12205) or (AACI_RS14320 and AACI_RS12310 and AACI_RS11170 and AACI_RS11185 and AACI_RS12220 and AACI_RS12305)

40. Biotin ABC transporter (rxn05223_c0)
   H2O [cytosol] + ATP [cytosol] + BIOT [extracellular space] → ADP [cytosol] + Phosphate [cytosol] + H+ [cytosol] + BIOT [cytosol]
   Genes: AACI_RS01195

41. O2 transport via diffusion (rxn05468_c0)
   O2 [extracellular space] ⇌ O2 [cytosol]

42. Vitamin ABC transport (rxn05187_c0)
   H2O [cytosol] + ATP [cytosol] + Vitamin B12 [extracellular space] → ADP [cytosol] + Phosphate [cytosol] + H+ [cytosol] + Vitamin B12 [cytosol]
   Genes: AACI_RS09600

43. Dipeptide transport via ABC system (gly-glu) (rxn05534_c0)
   H2O [cytosol] + ATP [cytosol] + gly-glu-L [extracellular space] → ADP [cytosol] + Phosphate [cytosol] + H+ [cytosol] + gly-glu-L [cytosol]
   Genes: (AACI_RS12200 and AACI_RS11190) or AACI_RS12210 or (AACI_RS09365 and AACI_RS11195 and AACI_RS12205) or (AACI_RS14320 and AACI_RS12310 and AACI_RS11170 and AACI_RS11185 and AACI_RS12220 and AACI_RS12305)

44. oligopeptide-transporting ATPase (rxn05540_c0), EC 3.6.3.23, 3.A.1.5.-
   H2O [cytosol] + ATP [cytosol] + Ala-Gln [extracellular space] → ADP [cytosol] + Phosphate [cytosol] + H+ [cytosol] + Ala-Gln [cytosol]
   Genes: (AACI_RS12200 and AACI_RS11190) or AACI_RS12210 or (AACI_RS12205 and AACI_RS11195 and AACI_RS09365) or (AACI_RS14320 and AACI_RS12310 and AACI_RS11170 and AACI_RS11185 and AACI_RS12220 and AACI_RS12305)

45. Uracil permease (rxn05197_c0), EC 2.A.40.-.-
   H+ [extracellular space] + Uracil [extracellular space] ⇌ H+ [cytosol] + Uracil [cytosol]
   Genes: AACI_RS10810

46. Dipeptide transport via ABC system (met-ala) (rxn05536_c0), EC 3.A.1.5.-
   H2O [cytosol] + ATP [cytosol] + met-L-ala-L [extracellular space] → ADP [cytosol] + Phosphate [cytosol] + H+ [cytosol] + met-L-ala-L [cytosol]
   Genes: (AACI_RS12200 and AACI_RS11190) or AACI_RS12210 or (AACI_RS09365 and AACI_RS11195 and AACI_RS12205) or (AACI_RS14320 and AACI_RS12310 and AACI_RS11170 and AACI_RS11185 and AACI_RS12220 and AACI_RS12305)

47. Dipeptide transport via ABC system (gly-asn) (rxn05546_c0), EC 3.A.1.5.-
   H2O [cytosol] + ATP [cytosol] + gly-asn-L [extracellular space] → ADP [cytosol] + Phosphate [cytosol] + H+ [cytosol] + gly-asn-L [cytosol]
   Genes: (AACI_RS12200 and AACI_RS11190) or AACI_RS12210 or (AACI_RS12205 and AACI_RS11195 and AACI_RS09365) or (AACI_RS14320 and AACI_RS12310 and AACI_RS11170 and AACI_RS11185 and AACI_RS12220 and AACI_RS12305)

48. oligopeptide-transporting ATPase (rxn05543_c0), EC 3.6.3.23, 3.A.1.5.-
   H2O [cytosol] + ATP [cytosol] + Ala-His [extracellular space] → ADP [cytosol] + Phosphate [cytosol] + H+ [cytosol] + Ala-His [cytosol]
   Genes: (AACI_RS12200 and AACI_RS11190) or AACI_RS12210 or (AACI_RS12205 and AACI_RS11195 and AACI_RS09365) or (AACI_RS14320 and AACI_RS11170 and AACI_RS12310 and AACI_RS11185 and AACI_RS12220 and AACI_RS12305)

49. CO2 transporter via diffusion (rxn05467_c0)
   CO2 [extracellular space] ⇌ CO2 [cytosol]

50. transport of 4-hydroxybenzyl alcohol [extraorganism-cytosol](passive) (rxn12376_c0)
   4-Hydroxy-benzylalcohol [cytosol] → 4-Hydroxy-benzylalcohol [extracellular space]

51. cobalt transport in/out via permease (no H+) (rxn10474_c0)
   Co2+ [extracellular space] → Co2+ [cytosol]

52. Copper transport via ABC system (rxn10481_c0)
   H2O [cytosol] + ATP [cytosol] + Cu2+ [extracellular space] → ADP [cytosol] + Phosphate [cytosol] + Cu2+ [cytosol] + H+ [cytosol]
   Genes: AACI_RS05545 and AACI_RS01545

53. Copper-transporting ATPase (rxn05528_c0), EC 3.6.3.-, 3.6.3.4, 3.A.3.-.-
   H2O [cytosol] + ATP [cytosol] + Cu2+ [cytosol] → ADP [cytosol] + Phosphate [cytosol] + Cu2+ [extracellular space] + H+ [cytosol]
   Genes: AACI_RS05545 and AACI_RS01545